blankName (saracardoso/Metabolic_Models): Glutathione metabolism
Organism: Homo sapiens
17 reactions and 33 genes.

1. MAR03933, EC 1.1.1.284
   formylglutathione + H+ + NADH <=> hydroxymethylglutathione + NAD+  (cytosol)
   Genes: ADH5
   Evidence: PMID 18288723

2. MAR03937, EC 3.1.2.12
   formylglutathione + H2O => formate + GSH + H+  (cytosol)
   Genes: ESD
   Evidence: PMID 18288723 Closed in the default model.

3. MAR04116, EC 1.11.1.9, 1.11.1.15
   2 GSH + H2O2 => GSSG + 2 H2O  (cytosol)
   Genes: GPX7 or PRDX1 or PRDX6 or PRDX5 or GPX8 or PRDX3 or GPX4 or PRDX2 or GPX2 or GPX6 or GPX3 or GPX5 or GPX1
   Evidence: PMID 12427732, 2229017, 25178, 28781, 4209402, 6882790, 7437054 Closed in the default model.

4. MAR03868, EC 1.8.1.7
   GSSG + H+ + NADH => 2 GSH + NAD+  (cytosol)
   Genes: GSR
   Evidence: PMID 10781871, 12821209, 237878, 31912, 4380255, 8981046, 9621574

5. MAR04175, EC 2.3.2.2, 3.4.11.4
   GSH + H2O => cys-gly + glutamate  (cytosol)
   Genes: GGT5 or GGT1 or GGTLC2 or GGT7 or GGT2P or GGT6 or GGTLC3
   Evidence: PMID 1968061, 3511062

6. MAR04328, EC 3.4.11.1, 3.4.11.2
   cys-gly + H2O => cysteine + glycine  (cytosol)
   Genes: LAP3 or NPEPPS or ANPEP
   Evidence: PMID 16189153, 9751082

7. MAR04324, EC 6.3.2.2
   ATP + cysteine + glutamate => ADP + gamma-glutamyl-cysteine + H+ + Pi  (cytosol)
   Genes: GCLC and GCLM
   Evidence: PMID 10218110, 10978506

8. MAR04326, EC 6.3.2.3
   ATP + gamma-glutamyl-cysteine + glycine => ADP + GSH + H+ + Pi  (cytosol)
   Genes: GSS
   Evidence: PMID 10978506, 11080313, 2888673 Closed in the default model.

9. MAR08769, EC 2.3.2.2
   alanine [cytosol] + GSH [cytosol] => (5-L-glutamyl)-L-amino acid [extracellular] + cys-gly [extracellular]
   Genes: GGT5 or GGT1 or GGTLC2 or GGT7 or GGT2P or GGTLC1 or GGT6 Closed in the default model.

10. MAR08770, EC 2.3.2.4
   (5-L-glutamyl)-L-amino acid [extracellular] => 5-oxoproline [cytosol] + alanine [cytosol]
   Genes: GGCT or GGACT

11. MAR03889, EC 3.5.2.9
   5-oxoproline + ATP + 2 H2O => ADP + glutamate + H+ + Pi  (cytosol)
   Genes: OPLAH
   Evidence: PMID 10078874, 9516961 Closed in the default model.

12. MAR04329, EC 3.4.11.1, 3.4.11.2
   cys-gly + H2O => cysteine + glycine  (extracellular)
   Genes: LAP3 or NPEPPS or ANPEP
   Evidence: PMID 16189153, 9751082

13. MAR04708, EC 2.3.2.4
   gamma-glutamyl-cysteine => 5-oxoproline + cysteine  (cytosol)
   Genes: GGCT or GGACT
   Evidence: PMID 6137189 Closed in the default model.

14. MAR04120, EC 1.11.1.9, 1.11.1.15
   2 GSH + H2O2 => GSSG + 2 H2O  (extracellular)
   Genes: GPX7 or PRDX1 or PRDX6 or PRDX5 or GPX8 or PRDX3 or GPX4 or PRDX2 or GPX2 or GPX6 or GPX3 or GPX5 or GPX1
   Evidence: PMID 12427732, 2229017, 25178, 28781, 4209402, 6882790, 7437054 Closed in the default model.

15. MAR04176, EC 2.3.2.2, 3.4.11.4
   GSH + H2O => cys-gly + glutamate  (extracellular)
   Genes: GGT5 or GGT1 or GGTLC2 or GGT7 or GGT2P or GGT6 or GGTLC3
   Evidence: PMID 1968061, 3511062 Closed in the default model.

16. MAR03869, EC 1.8.1.7
   GSSG + H+ + NADH => 2 GSH + NAD+  (mitochondria)
   Genes: GSR
   Evidence: PMID 10781871, 12821209, 237878, 31912, 4380255, 8981046, 9621574

17. MAR04121, EC 1.11.1.9, 1.11.1.15
   2 GSH + H2O2 => GSSG + 2 H2O  (mitochondria)
   Genes: GPX7 or PRDX1 or PRDX6 or PRDX5 or GPX8 or PRDX3 or GPX4 or PRDX2 or GPX2 or GPX6 or GPX3 or GPX5 or GPX1
   Evidence: PMID 12427732, 2229017, 25178, 28781, 4209402, 6882790, 7437054 Closed in the default model.